Tryptophan metabolism in Lactiplantibacillus plantarum
Subsystem of Lactobacillus plantarum strain Nizo3892 (Tjmoutinho/Lactobacillus), a genome-scale metabolic model of Lactiplantibacillus plantarum. It holds 3 reactions and 2 genes.
The model file names no subsystems; reactions are grouped by the subsystem or pathway that their identifiers have in BiGG, VMH, KEGG or MetaCyc, so a group may be only a fragment of its pathway.

1. rxn03366 (rxn03366_c), EC 1.2.1.-
   H2O + NADP + 5-(2'-Formylethyl)-4,6-dihydroxypicolinate ⇌ NADPH + 2 H+ + 5-(2'-Carboxyethyl)-4,6-dihydroxypicolinate  (cytosol)
   Genes: 1590_._225_._peg_._1790

2. rxn03365 (rxn03365_c), EC 1.2.1.-
   H2O + NAD + 5-(2'-Formylethyl)-4,6-dihydroxypicolinate ⇌ NADH + 2 H+ + 5-(2'-Carboxyethyl)-4,6-dihydroxypicolinate  (cytosol)
   Genes: 1590_._225_._peg_._1790

3. Indole-3-acetamide amidohydrolase (rxn02222_c), EC 3.5.1.4
   H2O + Indole-3-acetamide → NH3 + Indoleacetate  (cytosol)
   Genes: 1590_._225_._peg_._1484